One subsystem of reduced_model_S10 (LewisLabUCSD/iCHO3K), a genome-scale metabolic model of an organism or community that the file does not name: 1377 reactions and 129 genes (part 2 of 7).

210. 2,4 Dienoyl-CoA reductase (n-6,C16:3)
   H+ + NADPH + (2Z,4Z,7Z,10Z)-hexadecatetraenoyl-CoA <=> NADP+ + 3z,7z,10z-hexadecatrienoyl coenzyme a  (peroxisome)
   Genes: Decr2 or Pecr

211. Dodecenoyl-CoA isomerase (n-6,C16:3)
   trans,cis,cis-2,7,10-hexadecatrienoyl-coa <=> 3z,7z,10z-hexadecatrienoyl coenzyme a  (peroxisome)
   Genes: Eci2 or Ehhadh

212. Fatty Acid Beta Oxidation (C16:4->C16:3), Peroxisomal
   H+ + NADPH + (2Z,4Z,7Z,10Z)-hexadecatetraenoyl-CoA => NADP+ + 3,7,10-hexadecatrienoyl coenzyme a  (peroxisome)
   Genes: Decr2

213. Isomerization (C16:3), Peroxisomal
   3,7,10-hexadecatrienoyl coenzyme a => 2,7,10-hexadecatrienoyl coenzyme a  (peroxisome)
   Genes: Ehhadh or Eci2

214. Fatty Acid Beta Oxidation (C16:3->C14:2), Peroxisomal
   h2o + CoA + NAD+ + 2,7,10-hexadecatrienoyl coenzyme a => H+ + acetyl-coa + NADH + cis,cis-myristo-5,8-dienoyl coenzyme a  (peroxisome)
   Genes: Ehhadh and Hsd17b4 and LOC100754813

215. acyl-CoA oxidase (n-6,C14:2)
   o2 + cis,cis-myristo-5,8-dienoyl coenzyme a => hydrogen peroxide + trans-2-cis,cis-5,8-tetradecatrienoyl coenzyme a  (peroxisome)
   Genes: Acox1

216. 3-hydroxyacyl-CoA dehydratase (n-6,C14:2)
   h2o + trans-2-cis,cis-5,8-tetradecatrienoyl coenzyme a <=> 3(s)-hydroxy-5z,8z-tetradecadienoyl coenzyme a  (peroxisome)
   Genes: Hsd17b4 or Ehhadh

217. 3-hydroxyacyl-CoA dehydrogenase (n-6,C14:2)
   NAD+ + 3(s)-hydroxy-5z,8z-tetradecadienoyl coenzyme a => H+ + NADH + 3-oxo-cis,cis-5,8-tetradecadienoyl-coa  (peroxisome)
   Genes: Hsd17b4 or Ehhadh

218. acetyl-CoA C-acyltransferase (n-6,C14:2)
   CoA + 3-oxo-cis,cis-5,8-tetradecadienoyl-coa => acetyl-coa + cis,cis-3,6-dodecadienoyl coenzyme a  (peroxisome)
   Genes: LOC100754813 or LOC100753943

219. Dodecenoyl-CoA isomerase (n-6,C14:2)
   (2-trans,6-cis)-dodeca-2,6-dienoyl-CoA <=> cis,cis-3,6-dodecadienoyl coenzyme a  (peroxisome)
   Genes: Eci2 or Ehhadh

220. Isomerization (C12:2), Peroxisomal
   cis,cis-3,6-dodecadienoyl coenzyme a => 2,6-dodecadienoyl coenzyme a  (peroxisome)
   Genes: Ehhadh or Eci2

221. Fatty Acid Beta Oxidation (C12:2->C10:1), Peroxisomal
   h2o + CoA + NAD+ + 2,6-dodecadienoyl coenzyme a => H+ + acetyl-coa + NADH + 4-cis-decenoyl-coa (c10:1 fatty acyl-coa, derived from c18:2)  (peroxisome)
   Genes: Ehhadh and Hsd17b4 and LOC100754813

222. acyl-CoA oxidase (n-6,C10:1)
   o2 + 4-cis-decenoyl-coa (c10:1 fatty acyl-coa, derived from c18:2) => hydrogen peroxide + 2-trans-4-cis-decadienoyl-coa  (peroxisome)
   Genes: Acox1

223. 2,4 Dienoyl-CoA reductase (n-6,C10:1)
   H+ + NADPH + 2-trans-4-cis-decadienoyl-coa <=> NADP+ + trans-3-decenoyl-CoA  (peroxisome)
   Genes: Decr2 or Pecr

224. Dodecenoyl-CoA isomerase (n-6,C10:1)
   trans-dec-2-enoyl-coa <=> trans-3-decenoyl-CoA  (peroxisome)
   Genes: Eci2 or Ehhadh

225. Dodecenoyl Coenzyme A Isomerase
   o2 + 2 H+ + cis,cis-3,6-dodecadienoyl coenzyme a => hydrogen peroxide + (2-trans,6-cis)-dodeca-2,6-dienoyl-CoA  (peroxisome)
   Genes: Ehhadh or Eci1 or Eci2

226. 3-hydroxyacyl-CoA dehydratase (n-6,C12:2)
   h2o + (2-trans,6-cis)-dodeca-2,6-dienoyl-CoA <=> (3s)-3-hydroxydodec-cis-6-enoyl-coa  (peroxisome)
   Genes: Hsd17b4 or Ehhadh

227. 3-hydroxyacyl-CoA dehydrogenase (n-6,C12:1)
   NAD+ + (3s)-3-hydroxydodec-cis-6-enoyl-coa => H+ + NADH + 3-oxolaur-6-cis-enoyl-coa  (peroxisome)
   Genes: Hsd17b4 or Ehhadh

228. acetyl-CoA C-acyltransferase (n-6,C12:1)
   CoA + 3-oxolaur-6-cis-enoyl-coa => acetyl-coa + 4-cis-decenoyl-coa (c10:1 fatty acyl-coa, derived from c18:2)  (peroxisome)
   Genes: LOC100754813 or LOC100753943

229. 3-hydroxyacyl-CoA dehydratase (n-6,C22:4)
   h2o + 2e,7z,10z,13z,16z-docosapentaenoyl-coa <=> 3(s)-hydroxy-cis-15-tetracosaenoyl-coa  (peroxisome)
   Genes: Hsd17b4 or Ehhadh

230. 3-hydroxyacyl-CoA dehydrogenase (n-6,C22:4)
   NAD+ + 3(s)-hydroxy-cis-15-tetracosaenoyl-coa => H+ + NADH + 3-oxo-cis-15-tetracosaenoyl-coa  (peroxisome)
   Genes: Hsd17b4 or Ehhadh

231. acetyl-CoA C-acyltransferase (n-6,C22:4)
   CoA + 3-oxo-cis-15-tetracosaenoyl-coa => acetyl-coa + c20:4-coa  (peroxisome)
   Genes: LOC100754813 or LOC100753943

232. acyl-CoA oxidase (n-6,C20:4)
   o2 + c20:4-coa => hydrogen peroxide + 2-trans-cis,cis,cis,cis-4,8,11,14-eicosapentaenoyl-coa  (peroxisome)
   Genes: Acox1

233. 3-hydroxyacyl-CoA dehydratase (n-6,C20:4)
   h2o + 2-trans-cis,cis,cis,cis-4,8,11,14-eicosapentaenoyl-coa <=> (S)-3-hyroxy-(5Z,8Z,11Z,14Z)-eicosatetraenoyl-CoA  (peroxisome)
   Genes: Hsd17b4 or Ehhadh

234. 3-hydroxyacyl-CoA dehydrogenase (n-6,C20:4)
   NAD+ + (S)-3-hyroxy-(5Z,8Z,11Z,14Z)-eicosatetraenoyl-CoA => H+ + NADH + 3-oxo-(5Z,8Z,11Z,14Z)-eicosatetraenoyl-CoA  (peroxisome)
   Genes: Hsd17b4 or Ehhadh

235. acetyl-CoA C-acyltransferase (n-6,C20:4)
   CoA + 3-oxo-(5Z,8Z,11Z,14Z)-eicosatetraenoyl-CoA => acetyl-coa + (3Z,6Z,9Z,12Z)-octadecatetraenoyl-CoA  (peroxisome)
   Genes: LOC100754813 or LOC100753943

236. Dodecenoyl-CoA isomerase (n-3,C18:4)
   (2Z,6Z,9Z,12Z)-octadecatetraenoyl-CoA <=> (3Z,6Z,9Z,12Z)-octadecatetraenoyl-CoA  (peroxisome)
   Genes: Eci2 or Ehhadh

237. Isomerization (C18:4), Peroxisomal
   (3Z,6Z,9Z,12Z)-octadecatetraenoyl-CoA => (2Z,6Z,9Z,12Z)-octadecatetraenoyl-CoA  (peroxisome)
   Genes: Ehhadh or Eci2

238. peroxisomal acyl-CoA thioesterase (C20:4)
   h2o + c20:4-coa => H+ + CoA + arachidonic acid  (peroxisome)
   Genes: Them5 or LOC100773433

239. fatty-acid--CoA ligase (n-C20:4)
   CoA + atp c10h12n5o13p3 + arachidonic acid => diphosphate + amp c10h12n5o7p + c20:4-coa  (peroxisome)
   Genes: Acsl1 or Acsl5 or Acsl6

240. Acyl Coenzyme A Oxidase
   o2 + c20:4-coa => hydrogen peroxide + 2-trans-cis,cis,cis,cis-4,8,11,14-eicosapentaenoyl coenzyme a  (peroxisome)
   Genes: Acox3 or Acox1

241. 2,4-Dienoyl Coenzyme A Reductase (NADPH)
   H+ + NADPH + 2-trans-cis,cis,cis,cis-4,8,11,14-eicosapentaenoyl coenzyme a <=> NADP+ + trans-3-cis-8,11,14-eicosatetraenoyl coenzyme a  (peroxisome)
   Genes: Decr2

242. Dodecenoyl Coenzyme A Isomerase
   (2E,8Z,11Z,14Z)-icosatetraenoyl-CoA(4-) <=> trans-3-cis-8,11,14-eicosatetraenoyl coenzyme a  (peroxisome)
   Genes: Eci2 or Ehhadh

243. arachidonoyl-CoA:L-carnitine O-arachidonoyltransferase
   c20:4-coa + l-carnitine => CoA + c20:4 carnitine  (peroxisome)
   Genes: Cpt1a and Cpt2

244. Acetyl Coenzyme A C-Acyltransferase
   CoA + 3-oxo-cis-15-tetracosaenoyl-coa => acetyl-coa + Docosenoyl-CoA  (peroxisome)
   Genes: LOC100754813

245. acyl-CoA oxidase (n-9,C22:1)
   o2 + Docosenoyl-CoA => hydrogen peroxide + trans,cis-2,13-docosadienoyl-coa  (peroxisome)
   Genes: Acox1

246. 3-hydroxyacyl-CoA dehydratase (n-9,C22:1)
   h2o + trans,cis-2,13-docosadienoyl-coa <=> 3(s)-hydroxy-13cis-docosenoyl-coa  (peroxisome)
   Genes: Hsd17b4 or Ehhadh

247. 3-hydroxyacyl-CoA dehydrogenase (n-9,C22:1)
   NAD+ + 3(s)-hydroxy-13cis-docosenoyl-coa => H+ + NADH + 3-oxo-13cis-docosenoyl-coa  (peroxisome)
   Genes: Hsd17b4 or Ehhadh

248. acetyl-CoA C-acyltransferase (n-9,C22:1)
   CoA + 3-oxo-13cis-docosenoyl-coa => acetyl-coa + cis-13-eicosenoyl-coa  (peroxisome)
   Genes: LOC100754813 or LOC100753943

249. acyl-CoA oxidase (n-9,C20:1)
   o2 + cis-13-eicosenoyl-coa => hydrogen peroxide + trans,cis-2,11-eicosadienoyl-coa  (peroxisome)
   Genes: Acox1

250. 3-hydroxyacyl-CoA dehydratase (n-9,C20:1)
   h2o + trans,cis-2,11-eicosadienoyl-coa <=> 3(s)-hydroxy-11-cis-eicosenoyl-coa  (peroxisome)
   Genes: Hsd17b4 or Ehhadh

251. 3-hydroxyacyl-CoA dehydrogenase (n-9,C20:1)
   NAD+ + 3(s)-hydroxy-11-cis-eicosenoyl-coa => H+ + NADH + (11Z)-3-oxoicosa-11-enoyl-CoA  (peroxisome)
   Genes: Hsd17b4 or Ehhadh

252. acetyl-CoA C-acyltransferase (n-9,C20:1)
   CoA + (11Z)-3-oxoicosa-11-enoyl-CoA => acetyl-coa + 9-octadecenoyl coenzyme a  (peroxisome)
   Genes: LOC100754813 or LOC100753943

253. peroxisomal acyl-CoA thioesterase (C18:1)
   h2o + 9-octadecenoyl coenzyme a => H+ + CoA + octadecenoate (n-c18:1); cis-9-octadecenoate  (peroxisome)
   Genes: Them5 or LOC100773433

254. fatty-acid--CoA ligase (n-C18:1)
   CoA + atp c10h12n5o13p3 + octadecenoate (n-c18:1); cis-9-octadecenoate => diphosphate + amp c10h12n5o7p + 9-octadecenoyl coenzyme a  (peroxisome)
   Genes: Acsl1 or Acsl3 or Acsl4 or Acsl5 or Acsl6 or Acsbg1 or Acsbg2 or LOC100773414

255. Acetyl Coenzyme A C-Acyltransferase
   CoA + (11Z)-3-oxoicosa-11-enoyl-CoA => acetyl-coa + octadecenoyl-coa (n-c18:1coa)  (peroxisome)
   Genes: LOC100754813

256. Acyl Coenzyme A Oxidase
   o2 + octadecenoyl-coa (n-c18:1coa) => hydrogen peroxide + (2E,9Z)-octadecadienoyl-CoA(4-)  (peroxisome)
   Genes: Acox3 or Acox1

257. 3-hydroxyacyl-CoA dehydratase (n-9,C18:1)
   h2o + (2E,9Z)-octadecadienoyl-CoA(4-) <=> (S)-3-hyroxy-(9Z)-octadecenoyl-CoA  (peroxisome)
   Genes: Hsd17b4 or Ehhadh

258. 3-hydroxyacyl-CoA dehydrogenase (n-9,C18:1)
   NAD+ + (S)-3-hyroxy-(9Z)-octadecenoyl-CoA => H+ + NADH + 3-oxo-(9Z)-octadecenoyl-CoA  (peroxisome)
   Genes: Hsd17b4 or Ehhadh

259. acetyl-CoA C-acyltransferase (n-9,C18:1)
   CoA + 3-oxo-(9Z)-octadecenoyl-CoA => acetyl-coa + 7z-hexadecenoyl coenzyme a  (peroxisome)
   Genes: LOC100754813

260. acyl-CoA oxidase (n-7,C16:1)
   o2 + 7z-hexadecenoyl coenzyme a => hydrogen peroxide + trans,cis-hexadeca-2,7-dienoyl coenzyme a  (peroxisome)
   Genes: Acox1

261. 3-hydroxyacyl-CoA dehydratase (n-7,C16:1)
   h2o + trans,cis-hexadeca-2,7-dienoyl coenzyme a <=> (s)-3-hydroxy-7-hexadecenoyl coenzyme a  (peroxisome)
   Genes: Hsd17b4 or Ehhadh

262. 3-hydroxyacyl-CoA dehydrogenase (n-7,C16:1)
   NAD+ + (s)-3-hydroxy-7-hexadecenoyl coenzyme a => H+ + NADH + (7Z)-3-oxohexadecenoyl-CoA(4-)  (peroxisome)
   Genes: Hsd17b4 or Ehhadh

263. acetyl-CoA C-acyltransferase (n-7,C16:1)
   CoA + (7Z)-3-oxohexadecenoyl-CoA(4-) => acetyl-coa + (5Z)-tetradecenoyl-CoA(4-)  (peroxisome)
   Genes: LOC100754813

264. acyl-CoA oxidase (n-5,C14:1)
   o2 + (5Z)-tetradecenoyl-CoA(4-) => hydrogen peroxide + trans,cis-myristo-2,5-dienoyl coenzyme a  (peroxisome)
   Genes: Acox1

265. 3-hydroxyacyl-CoA dehydratase (n-5,C14:1)
   h2o + trans,cis-myristo-2,5-dienoyl coenzyme a <=> (3S,5Z)-3-hydroxytetradec-5-enoyl-CoA(4-)  (peroxisome)
   Genes: Hsd17b4 or Ehhadh

266. 3-hydroxyacyl-CoA dehydrogenase (n-5,C14:1)
   NAD+ + (3S,5Z)-3-hydroxytetradec-5-enoyl-CoA(4-) => H+ + NADH + 3-oxomyrist-5-enoyl coenzyme a  (peroxisome)
   Genes: Hsd17b4 or Ehhadh

267. acetyl-CoA C-acyltransferase (n-5,C14:1)
   CoA + 3-oxomyrist-5-enoyl coenzyme a => acetyl-coa + 3Z-dodecenoyl-CoA  (peroxisome)
   Genes: LOC100754813

268. Dodecenoyl-CoA isomerase (n-3,C12:1)
   trans-dodec-2-enoyl-coa <=> 3Z-dodecenoyl-CoA  (peroxisome)
   Genes: Eci2 or Ehhadh

269. Isomerization (C12:1), Peroxisomal
   3Z-dodecenoyl-CoA => trans-dodec-2-enoyl-coa  (peroxisome)
   Genes: Ehhadh or Eci2

270. 3-hydroxyacyl-CoA dehydratase (n-C12:0)
   h2o + trans-dodec-2-enoyl-coa <=> (s)-3-hydroxydodecanoyl-coa  (peroxisome)
   Genes: Ehhadh

271. 3-hydroxyacyl-CoA dehydrogenase (n-C12:0)
   NAD+ + (s)-3-hydroxydodecanoyl-coa => H+ + NADH + 3-oxododecanoyl-coa  (peroxisome)
   Genes: Hsd17b4 or Ehhadh

272. acetyl-CoA C-acyltransferase (n-C12:0), EC 2.3.1.9
   CoA + 3-oxododecanoyl-coa => acetyl-coa + decanoyl-coa (n-c10:0coa)  (peroxisome)
   Genes: LOC100754813 or LOC100753943

273. peroxisomal acyl-CoA thioesterase (C10:0)
   h2o + decanoyl-coa (n-c10:0coa) => H+ + CoA + decanoate (n-c10:0)  (peroxisome)
   Genes: Them5 or LOC100773433

274. Fatty acid CoA ligase decanoate peroxisomal, EC 6.2.1.3
   CoA + atp c10h12n5o13p3 + decanoate (n-c10:0) <=> diphosphate + amp c10h12n5o7p + decanoyl-coa (n-c10:0coa)  (peroxisome)
   Genes: Mecr

275. acyl-CoA oxidase (n-C10:0)
   o2 + decanoyl-coa (n-c10:0coa) => hydrogen peroxide + trans-dec-2-enoyl-coa  (peroxisome)
   Genes: Acox3 or Acox1

276. 3-hydroxyacyl-CoA dehydratase (n-C10:0)
   h2o + trans-dec-2-enoyl-coa <=> (s)-3-hydroxydecanoyl-coa  (peroxisome)
   Genes: Ehhadh

277. (S)-Hydroxydecanoyl-CoA:NAD+ oxidoreductase Fatty acid elongation in mitochondria / Fatty acid metabolism EC:1.1.1.211 EC:1.1.1.35
   NAD+ + (s)-3-hydroxydecanoyl-coa => H+ + NADH + 3-oxodecanoyl-coa  (peroxisome)
   Genes: Ehhadh

278. acetyl-CoA C-acyltransferase (n-C10:0), EC 2.3.1.16, 2.3.1.9
   CoA + 3-oxodecanoyl-coa => acetyl-coa + octanoyl-coa (n-c8:0coa)  (peroxisome)
   Genes: LOC100754813 or LOC100753943

279. acyl-CoA oxidase (n-C8:0)
   o2 + octanoyl-coa (n-c8:0coa) => hydrogen peroxide + (2e)-octenoyl coenzyme a  (peroxisome)
   Genes: Acox1

280. 3-hydroxyacyl-CoA dehydratase (n-C8:0)
   h2o + (2e)-octenoyl coenzyme a <=> (s)-3-hydroxyoctanoyl-coa  (peroxisome)
   Genes: Hsd17b4 or Ehhadh

281. 3-hydroxyacyl-CoA dehydrogenase (n-C8:0)
   NAD+ + (s)-3-hydroxyoctanoyl-coa => H+ + NADH + 3-oxo-octanoyl coenzyme a  (peroxisome)
   Genes: Hsd17b4 or Ehhadh

282. acetyl-CoA C-acyltransferase (n-C8:0)
   CoA + 3-oxo-octanoyl coenzyme a => acetyl-coa + hexanoyl-coa (n-c6:0coa)  (peroxisome)
   Genes: LOC100754813 or LOC100753943

283. acyl-CoA oxidase (n-C6:0)
   o2 + hexanoyl-coa (n-c6:0coa) => hydrogen peroxide + trans-hex-2-enoyl-coa  (peroxisome)
   Genes: Acox1

284. peroxisomal acyl-CoA thioesterase (C8:0)
   h2o + octanoyl-coa (n-c8:0coa) => H+ + CoA + octanoate (n-c8:0)  (peroxisome)
   Genes: LOC100761464 or Acot7 or LOC100773433 or LOC100773723

285. fatty-acid--CoA ligase (n-C8:0)
   CoA + atp c10h12n5o13p3 + octanoate (n-c8:0) => diphosphate + amp c10h12n5o7p + octanoyl-coa (n-c8:0coa)  (peroxisome)
   Genes: LOC100767739 or LOC100767354 or Acsm3 or Acsf2

286. Octanoyl-CoA:L-carnitine O-octanoyltransferase EC:2.3.1.137
   l-carnitine + octanoyl-coa (n-c8:0coa) => CoA + octanoyl carnitine  (peroxisome)
   Genes: Crot or Crat

287. Enoyl Coenzyme A Hydratase
   h2o + (2E,9Z)-octadecadienoyl-CoA(4-) => (s)-3-hydroxy-11-cis-octadecenoyl coenzyme a  (peroxisome)
   Genes: Ehhadh

288. 3-Hydroxyacyl Coenzyme A Dehydrogenase
   NAD+ + (s)-3-hydroxy-11-cis-octadecenoyl coenzyme a => H+ + NADH + (11Z)-3-oxooctadecenoyl-CoA  (peroxisome)
   Genes: Hsd17b4 or Ehhadh

289. Acetyl Coenzyme A C-Acyltransferase
   CoA + (11Z)-3-oxooctadecenoyl-CoA => acetyl-coa + hexadec-2-enoyl-CoA  (peroxisome)
   Genes: LOC100754813

290. peroxisomal acyl-CoA thioesterase (C16:1)
   h2o + hexadec-2-enoyl-CoA => H+ + CoA + hexadecenoate (n-c16:1) (n-7)  (peroxisome)
   Genes: Them5 or LOC100773433

291. fatty-acid--CoA ligase (n-C16:1)
   CoA + atp c10h12n5o13p3 + hexadecenoate (n-c16:1) (n-7) => diphosphate + amp c10h12n5o7p + hexadec-2-enoyl-CoA  (peroxisome)
   Genes: Acsl1 or Acsl3 or Acsbg1 or Acsl4 or Acsl6 or LOC100772169 or Acsbg2 or Acsl5 or LOC100773414 or Slc27a3

292. RE2913X
   FAD + hexadec-2-enoyl-CoA <=> FADH2 + trans,cis-hexadeca-2,9-dienoyl coenzyme a  (peroxisome)
   Genes: Acox1 or Acox3

293. Enoyl Coenzyme A Hydratase
   h2o + trans,cis-hexadeca-2,9-dienoyl coenzyme a <=> (S)-3-hydroxy-(9Z)-hexadecenoyl-CoA  (peroxisome)
   Genes: Ehhadh

294. 3-Hydroxyacyl Coenzyme A Dehydrogenase
   NAD+ + (S)-3-hydroxy-(9Z)-hexadecenoyl-CoA <=> H+ + NADH + 3-ketopalmitoleoyl-CoA  (peroxisome)
   Genes: Hsd17b4 or Ehhadh

295. Acetyl Coenzyme A C-Acyltransferase
   CoA + 3-oxo-13cis-docosenoyl-coa => acetyl-coa + 11z-eicosenoyl coenzyme a  (peroxisome)
   Genes: LOC100754813

296. Acyl Coenzyme A Oxidase
   o2 + 11z-eicosenoyl coenzyme a => hydrogen peroxide + trans,cis-2,11-eicosadienoyl-coa  (peroxisome)
   Genes: Acox3 or Acox1

297. 3-hydroxyacyl-CoA dehydrogenase (n-C26:0)
   NAD+ => H+ + NADH  (peroxisome)
   Genes: Hsd17b4 or Ehhadh

298. Acetate--CoA ligase
   atp c10h12n5o13p3 + 2 H+ + acetate => diphosphate + 5-acetylphosphoadenosine  (cytosol)
   Genes: Aacs or Acss2

299. acetyl CoA synthase
   CoA + 5-acetylphosphoadenosine => amp c10h12n5o7p + 2 H+ + acetyl-coa  (cytosol)
   Genes: Aacs or Acss2

300. acetyl-CoA carboxylase, EC 6.4.1.2
   atp c10h12n5o13p3 + acetyl-coa + bicarbonate => H+ + phosphate + adp c10h12n5o10p2 + malonyl coa c24h33n7o19p3s  (cytosol)
   Genes: Acaca and Acacb

301. fatty-acyl-CoA elongation (n-C20:4CoA)
   3 H+ + 2 NADPH + c20:4-coa + malonyl coa c24h33n7o19p3s => h2o + co2 + 2 NADP+ + CoA + adrenyl coenzyme a  (cytosol)
   Genes: (Elovl1 or Elovl2 or Elovl4 or Elovl5) and (Hacd1 or Hacd2 or Hacd3 or Hacd4) and Hsd17b12 and Tecr

302. carnitine O-palmitoyltransferase
   adrenyl coenzyme a + l-carnitine <=> CoA + Docosa-4,7,10,13,16-pentaenoyl carnitine  (cytosol)
   Genes: Cpt1c or Cpt1b or Cpt1a

303. transport into the mitochondria (carnitine)
   Docosa-4,7,10,13,16-pentaenoyl carnitine [cytosol] => Docosa-4,7,10,13,16-pentaenoyl carnitine [mitochondrion]
   Genes: Slc25a20

304. carnitine transferase
   CoA + Docosa-4,7,10,13,16-pentaenoyl carnitine => l-carnitine + adrenyl coenzyme a  (mitochondrion)
   Genes: Cpt2

305. acyl-CoA dehydrogenase (n-6,C22:4)
   FAD + adrenyl coenzyme a => FADH2 + 2e,7z,10z,13z,16z-docosapentaenoyl-coa  (mitochondrion)
   Genes: Acadvl

306. 3-hydroxyacyl-CoA dehydratase (n-6,C22:4)
   h2o + 2e,7z,10z,13z,16z-docosapentaenoyl-coa <=> 3(s)-hydroxy-cis-15-tetracosaenoyl-coa  (mitochondrion)
   Genes: Hadha

307. 3-hydroxyacyl-CoA dehydrogenase (n-6,C22:4)
   NAD+ + 3(s)-hydroxy-cis-15-tetracosaenoyl-coa => H+ + NADH + 3-oxo-cis-15-tetracosaenoyl-coa  (mitochondrion)
   Genes: Hadha

308. acetyl-CoA C-acyltransferase (n-6,C22:4)
   CoA + 3-oxo-cis-15-tetracosaenoyl-coa => acetyl-coa + c20:4-coa  (mitochondrion)
   Genes: Acaa2 or Hadhb

309. acyl-CoA dehydrogenase (n-6,C20:4)
   FAD + c20:4-coa => FADH2 + 2-trans-cis,cis,cis,cis-4,8,11,14-eicosapentaenoyl-coa  (mitochondrion)
   Genes: Acadvl

310. 3-hydroxyacyl-CoA dehydratase (n-6,C20:4)
   h2o + 2-trans-cis,cis,cis,cis-4,8,11,14-eicosapentaenoyl-coa <=> (S)-3-hyroxy-(5Z,8Z,11Z,14Z)-eicosatetraenoyl-CoA  (mitochondrion)
   Genes: Hadha

311. 3-hydroxyacyl-CoA dehydrogenase (n-6,C20:4)
   NAD+ + (S)-3-hyroxy-(5Z,8Z,11Z,14Z)-eicosatetraenoyl-CoA => H+ + NADH + 3-oxo-(5Z,8Z,11Z,14Z)-eicosatetraenoyl-CoA  (mitochondrion)
   Genes: Hadha

312. acetyl-CoA C-acyltransferase (n-6,C20:4)
   CoA + 3-oxo-(5Z,8Z,11Z,14Z)-eicosatetraenoyl-CoA => acetyl-coa + (3Z,6Z,9Z,12Z)-octadecatetraenoyl-CoA  (mitochondrion)
   Genes: Acaa2 or Hadhb

313. Dodecenoyl-CoA isomerase (n-3,C18:4)
   (2Z,6Z,9Z,12Z)-octadecatetraenoyl-CoA <=> (3Z,6Z,9Z,12Z)-octadecatetraenoyl-CoA  (mitochondrion)
   Genes: Eci2 or Eci1

314. Beta oxidation of long chain fatty acid
   h2o + CoA + NAD+ + (3Z,6Z,9Z,12Z)-octadecatetraenoyl-CoA => acetyl-coa + H+ + NADH + 4z,7z,10z-hexadecatrienoyl coenzyme a  (mitochondrion)
   Genes: (Acadl or Acadvl) and Hadha and Hadhb

315. Beta Oxidation of Long Chain Fatty Acid
   9 h2o + 9 CoA + 9 NAD+ + 5 FAD + c20:4-coa => 10 acetyl-coa + 9 H+ + 9 NADH + 5 FADH2  (mitochondrion)
   Genes: Acads or Acads or Acadm or Acadm

316. Beta oxidation of long chain fatty acid
   h2o + CoA + NAD+ + FAD + c20:4-coa => acetyl-coa + H+ + NADH + FADH2 + (3Z,6Z,9Z,12Z)-octadecatetraenoyl-CoA  (mitochondrion)
   Genes: (Acadvl or Acadl) and Hadha and Hadhb

317. Acyl Coenzyme A Oxidase
   o2 + c20:4-coa => hydrogen peroxide + 2-trans-cis,cis,cis,cis-4,8,11,14-eicosapentaenoyl coenzyme a  (mitochondrion)
   Genes: Acox1

318. 2, 4-Dienoyl Coenzyme A Reductase (NADPH)
   H+ + NADPH + 2-trans-cis,cis,cis,cis-4,8,11,14-eicosapentaenoyl coenzyme a => NADP+ + trans-3-cis-8,11,14-eicosatetraenoyl coenzyme a  (mitochondrion)
   Genes: Decr1 or Decr2

319. Dodecenoyl Coenzyme A Isomerase
   trans-3-cis-8,11,14-eicosatetraenoyl coenzyme a => (2E,8Z,11Z,14Z)-icosatetraenoyl-CoA(4-)  (mitochondrion)
   Genes: Ech1 or Eci1 or Eci2

320. 3-hydroxyacyl-CoA dehydratase (n-6,C20:3)
   h2o + (2E,8Z,11Z,14Z)-icosatetraenoyl-CoA(4-) <=> 3(s)-hydroxy-dihomo-gama-linolenoyl coenzyme a  (mitochondrion)
   Genes: Hadha

321. 3-hydroxyacyl-CoA dehydrogenase (n-6,C20:3)
   NAD+ + 3(s)-hydroxy-dihomo-gama-linolenoyl coenzyme a => H+ + NADH + 3-oxo-dihomo-gama-linolenoyl-coa  (mitochondrion)
   Genes: Hadha

322. acetyl-CoA C-acyltransferase (n-6,C20:3)
   CoA + 3-oxo-dihomo-gama-linolenoyl-coa => acetyl-coa + gamma-linolenoyl-coa  (mitochondrion)
   Genes: Acaa2 or Hadhb

323. acyl-CoA dehydrogenase (n-6,C18:3)
   FAD + gamma-linolenoyl-coa => FADH2 + (2Z,6Z,9Z,12Z)-octadecatetraenoyl-CoA  (mitochondrion)
   Genes: Acadl or Acadvl or Acad9

324. 3-hydroxyacyl-CoA dehydratase (n-6,C18:3)
   h2o + (2Z,6Z,9Z,12Z)-octadecatetraenoyl-CoA <=> (S)-3-hydroxy-(6Z,9Z,12Z,15Z)-ocatadecatetraenoyl-CoA  (mitochondrion)
   Genes: Hadha

325. 3-hydroxyacyl-CoA dehydratase (n-3,C18:4)
   h2o + (2Z,6Z,9Z,12Z,15Z)-octadecapentenoyl-CoA <=> (S)-3-hydroxy-(6Z,9Z,12Z,15Z)-ocatadecatetraenoyl-CoA  (mitochondrion)
   Genes: Hadha

326. 3-hydroxyacyl-CoA dehydrogenase (n-6,C18:3)
   NAD+ + (S)-3-hydroxy-(6Z,9Z,12Z,15Z)-ocatadecatetraenoyl-CoA => H+ + NADH + 3-oxo-(6Z,9Z,12Z,15Z)-ocatadecatetraenoyl-CoA  (mitochondrion)
   Genes: Hadha

327. Fatty Acid Beta Oxidation (C18:4->C16:3), Mitochondrial
   h2o + CoA + NAD+ + (2Z,6Z,9Z,12Z)-octadecatetraenoyl-CoA => acetyl-coa + H+ + NADH + 4,7,10-hexadecatrienoyl coenzyme a  (mitochondrion)
   Genes: Hadha and Hadhb

328. Fatty Acid Beta Oxidation (C16:3->C16:4), Mitochondrial
   FAD + 4,7,10-hexadecatrienoyl coenzyme a => FADH2 + (2Z,4Z,7Z,10Z)-hexadecatetraenoyl-CoA  (mitochondrion)
   Genes: Acadvl or Acadl

329. Beta oxidation of long chain fatty acid
   h2o + CoA + NAD+ + FAD + gamma-linolenoyl-coa => acetyl-coa + H+ + NADH + FADH2 + 4z,7z,10z-hexadecatrienoyl coenzyme a  (mitochondrion)
   Genes: (Acadl or Acadvl) and Hadha and Hadhb

330. Beta Oxidation of Fatty Acid
   5 h2o + 5 CoA + 5 NAD+ + 2 o2 + gamma-linolenoyl-coa => 5 acetyl-coa + 5 H+ + 5 NADH + 2 hydrogen peroxide + octanoyl-coa (n-c8:0coa)  (mitochondrion)
   Genes: Acadm or Acads

331. Fatty Acid Beta Oxidation (C18:3->C16:3), Mitochondrial
   h2o + CoA + NAD+ + FAD + gamma-linolenoyl-coa => acetyl-coa + H+ + NADH + FADH2 + 4,7,10-hexadecatrienoyl coenzyme a  (mitochondrion)
   Genes: (Acadl or Acadvl) and Hadha and Hadhb

332. Medium-Chain Acyl Coenzyme A Dehydrogenase
   FAD + gamma-linolenoyl-coa => FADH2 + 2e,6z,9z,12z-octadecatetraenoyl coenzyme a  (mitochondrion)
   Genes: Acadvl or Acadl or Acadm or Acad9

333. Enoyl Coenzyme A Hydratase
   h2o + 2e,6z,9z,12z-octadecatetraenoyl coenzyme a => (S)-3-hydroxy-(6Z,9Z,12Z,15Z)-ocatadecatetraenoyl-CoA  (mitochondrion)
   Genes: Hadha or Echs1

334. Dodecenoyl-CoA isomerase (n-3,C22:5)
   2e,7z,10z,13z,16z-docosapentaenoyl-coa <=> (3Z,7Z,10Z,13Z,16Z)-docosapentaenoyl-CoA  (mitochondrion)
   Genes: Eci2 or Eci1

335. 2,4 Dienoyl-CoA reductase (n-3,C22:5)
   H+ + NADPH + (2Z,4Z,7Z,10Z,13Z,16Z)-docosahexaenoyl-CoA <=> NADP+ + (3Z,7Z,10Z,13Z,16Z)-docosapentaenoyl-CoA  (mitochondrion)
   Genes: Decr1

336. Beta oxidation of long chain fatty acid
   h2o + CoA + NAD+ + FAD + adrenyl coenzyme a => acetyl-coa + H+ + NADH + FADH2 + c20:4-coa  (mitochondrion)
   Genes: Acadvl and Hadha and Hadhb

337. Enoyl Coenzyme A Hydratase
   10 h2o + 10 CoA + 10 NAD+ + 6 FAD + adrenyl coenzyme a => 11 acetyl-coa + 10 H+ + 10 NADH + 6 FADH2  (mitochondrion)
   Genes: Hsd17b10 or Acadvl or Acadl or Acadm or Echs1 or Hadhb or Acaa2 or Acad9

338. carnitine transferase
   CoA + Docosa-4,7,10,13,16-pentaenoyl carnitine => l-carnitine + docosa-4,7,10,13,16-pentaenoyl coenzyme a  (mitochondrion)
   Genes: Cpt2

339. acyl-CoA dehydrogenase (n-3,C22:5)
   FAD + docosa-4,7,10,13,16-pentaenoyl coenzyme a => FADH2 + (2Z,4Z,7Z,10Z,13Z,16Z)-docosahexaenoyl-CoA  (mitochondrion)
   Genes: Acadvl

340. Beta oxidation of long chain fatty acid
   h2o + CoA + NAD+ + NADPH + FAD + docosa-4,7,10,13,16-pentaenoyl coenzyme a => acetyl-coa + NADH + NADP+ + FADH2 + c20:4-coa  (mitochondrion)
   Genes: Acadvl and Hadha and Hadhb and Decr1 and (Eci1 or LOC100773350 or Eci2)

341. Beta Oxidation of Fatty Acid
   2 h2o + 2 CoA + 2 NAD+ + docosa-4,7,10,13,16-pentaenoyl coenzyme a => 2 acetyl-coa + 2 H+ + 2 NADH + gamma-linolenoyl-coa  (mitochondrion)
   Genes: Acadm or Acads

342. Beta Oxidation of Long Chain Fatty Acid
   h2o + CoA + NAD+ + o2 + docosa-4,7,10,13,16-pentaenoyl coenzyme a => acetyl-coa + H+ + NADH + hydrogen peroxide + timnodonyl coenzyme a  (mitochondrion)
   Genes: Acads or Acadm

343. acyl-CoA dehydrogenase (n-3,C20:5)
   FAD + timnodonyl coenzyme a => FADH2 + (2Z,5Z,8Z,11Z,14Z,17Z)-eicosahexaenoyl-CoA  (mitochondrion)
   Genes: Acadvl

344. 3-hydroxyacyl-CoA dehydratase (n-3,C20:5)
   h2o + (2Z,5Z,8Z,11Z,14Z,17Z)-eicosahexaenoyl-CoA <=> (S)-3-hyroxy-(5Z,8Z,11Z,14Z,17Z)-eicosapentaenoyl-CoA  (mitochondrion)
   Genes: Hadha

345. 3-hydroxyacyl-CoA dehydrogenase (n-3,C20:5)
   NAD+ + (S)-3-hyroxy-(5Z,8Z,11Z,14Z,17Z)-eicosapentaenoyl-CoA => H+ + NADH + 3-oxo-(5Z,8Z,11Z,14Z,17Z)-eicosapentaenoyl-CoA  (mitochondrion)
   Genes: Hadha

346. acetyl-CoA C-acyltransferase (n-3,C20:5)
   CoA + 3-oxo-(5Z,8Z,11Z,14Z,17Z)-eicosapentaenoyl-CoA => acetyl-coa + (3z,6z,9z,12z,15z)-octadecapentaenoyl-coa (c18:5 fatty acyl-coa, derived from c20:5)  (mitochondrion)
   Genes: Acaa2 or Hadhb

347. Dodecenoyl-CoA isomerase (n-3,C18:5)
   (2Z,6Z,9Z,12Z,15Z)-octadecapentenoyl-CoA <=> (3z,6z,9z,12z,15z)-octadecapentaenoyl-coa (c18:5 fatty acyl-coa, derived from c20:5)  (mitochondrion)
   Genes: Eci2 or Eci1

348. Beta Oxidation of Fatty Acid
   h2o + CoA + NAD+ + timnodonyl coenzyme a => acetyl-coa + H+ + NADH + stearidonyl coenzyme a  (mitochondrion)
   Genes: Acadm or Acads

349. acyl-CoA dehydrogenase (n-3,C18:4)
   FAD + stearidonyl coenzyme a => FADH2 + (2Z,6Z,9Z,12Z,15Z)-octadecapentenoyl-CoA  (mitochondrion)
   Genes: Acadl or Acadvl or Acad9

350. Fatty Acid Beta Oxidation (C18:4->C16:4), Mitochondrial
   h2o + CoA + NAD+ + FAD + stearidonyl coenzyme a => acetyl-coa + H+ + NADH + FADH2 + (4Z,7Z,10Z,13Z)-hexadecatetraenoyl-CoA  (mitochondrion)
   Genes: (Acadl or Acadvl) and Hadha and Hadhb

351. Beta Oxidation of Fatty Acid
   5 h2o + 5 CoA + 5 NAD+ + FAD + stearidonyl coenzyme a => 5 acetyl-coa + 5 H+ + 5 NADH + FADH2 + octanoyl-coa (n-c8:0coa)  (mitochondrion)
   Genes: Acadm or Acads

352. Enoyl Coenzyme A Hydratase
   8 h2o + 8 CoA + 8 NAD+ + 4 FAD + stearidonyl coenzyme a => 9 acetyl-coa + 8 H+ + 8 NADH + 4 FADH2  (mitochondrion)
   Genes: Hsd17b10 or Acadvl or Acadl or Acadm or Echs1 or Hadhb or Acaa2 or Acad9

353. Enoyl Coenzyme A Hydratase
   9 h2o + 9 CoA + 9 NAD+ + 4 FAD + timnodonyl coenzyme a => 10 acetyl-coa + 9 H+ + 9 NADH + 4 FADH2  (mitochondrion)
   Genes: Hsd17b10 or Acadvl or Acadl or Acadm or Echs1 or Hadhb or Acaa2 or Acad9

354. Fatty Acid Beta Oxidation (C22:5->C22:6), Mitochondrial
   FAD + docosa-4,7,10,13,16-pentaenoyl coenzyme a => FADH2 + 2,4,7,10,13,16-docosahexenoyl coenzyme a  (mitochondrion)
   Genes: Acadvl

355. Fatty Acid Beta Oxidation (C22:6->C22:5), Mitochondrial
   H+ + NADPH + 2,4,7,10,13,16-docosahexenoyl coenzyme a => NADP+ + 3,7,10,13,16-docosapentenoyl coenzyme a  (mitochondrion)
   Genes: Decr1

356. Isomerization (C22:5), Mitochondrial
   3,7,10,13,16-docosapentenoyl coenzyme a => 2,7,10,13,16-docosapentenoyl coenzyme a  (mitochondrion)
   Genes: Eci1

357. Fatty Acid Beta Oxidation (C22:5->C20:4), Mitochondrial
   h2o + CoA + NAD+ + 2,7,10,13,16-docosapentenoyl coenzyme a => acetyl-coa + H+ + NADH + 5,8,11,14-eicosatetraenoyl coenzyme a  (mitochondrion)
   Genes: Hadha and Hadhb

358. Fatty Acid Beta Oxidation (C20:4->C18:4), Mitochondrial
   h2o + CoA + NAD+ + FAD + 5,8,11,14-eicosatetraenoyl coenzyme a => acetyl-coa + H+ + NADH + FADH2 + (3Z,6Z,9Z,12Z)-octadecatetraenoyl-CoA  (mitochondrion)
   Genes: (Acadvl or Acadl) and Hadha and Hadhb

359. Enoyl Coenzyme A Hydratase
   10 h2o + 10 CoA + 10 NAD+ + 5 FAD + docosa-4,7,10,13,16-pentaenoyl coenzyme a => 11 acetyl-coa + 10 H+ + 10 NADH + 5 FADH2  (mitochondrion)
   Genes: Hsd17b10 or Acadvl or Acadl or Acadm or Echs1 or Hadhb or Acaa2 or Acad9

360. carnitine O-palmitoyltransferase
   docosa-4,7,10,13,16-pentaenoyl coenzyme a + l-carnitine <=> CoA + Docosa-4,7,10,13,16-pentaenoyl carnitine  (cytosol)
   Genes: Cpt1c or Cpt1b or Cpt1a

361. acyl-CoA thioesterase (C22:4)
   h2o + adrenyl coenzyme a => H+ + CoA + adrenic acid  (cytosol)
   Genes: Acot7 or Acot11 or Acot13 or LOC100773433

362. fatty-acid--CoA ligase
   atp c10h12n5o13p3 + CoA + adrenic acid => amp c10h12n5o7p + diphosphate + adrenyl coenzyme a  (cytosol)
   Genes: Acsl1 or Acsl3 or Slc27a2 or Slc27a2 or Acsl4 or Acsl6 or LOC100772169 or Acsbg2 or Acsl5 or LOC100773414

363. Very-Long-Chain 3-Oxoacyl Coenzyme A Synthase
   H+ + adrenyl coenzyme a + malonyl coa c24h33n7o19p3s => co2 + CoA + 3-oxo-tetracosa-9,12,15,18-all-cis-tetraenoyl-coa  (cytosol)
   Genes: Elovl5 or Elovl1 or Elovl4 or Elovl3 or Elovl7 or LOC100763438 or Elovl2

364. RE3154
   H+ + NADPH + 3-oxo-tetracosa-9,12,15,18-all-cis-tetraenoyl-coa <=> NADP+ + 3(s)-hydroxy-tetracosa-12,15,18,21-all-cis-tetraenoyl-coa  (cytosol)

365. RE3175
   H+ + NADPH + 3-oxo-tetracosa-12,15,18,21-all-cis-tetraenoyl-coa <=> NADP+ + 3(s)-hydroxy-tetracosa-12,15,18,21-all-cis-tetraenoyl-coa  (cytosol)

366. RE3176
   3(s)-hydroxy-tetracosa-12,15,18,21-all-cis-tetraenoyl-coa <=> h2o + trans,cis,cis,cis,cis-2,12,15,18,21-tetracosapentaenoyl-coa  (cytosol)

367. RE3173
   H+ + NADPH + trans,cis,cis,cis,cis-2,12,15,18,21-tetracosapentaenoyl-coa <=> NADP+ + all-cis-12,15,18,21-tetracosatetraenoyl-coa  (cytosol)

368. Long-Chain-Fatty-Acid Coenzyme A Ligase
   atp c10h12n5o13p3 + CoA + 12z,15z,18z,21z-tetracosatetraenoic acid <=> amp c10h12n5o7p + diphosphate + all-cis-12,15,18,21-tetracosatetraenoyl-coa  (cytosol)
   Genes: Acsl4 or Acsbg1 or Acsl3 or Acsbg2 or Slc27a2 or Acsl1 or Acsl6 or Acsl5

369. Palmitoyl Coenzyme A Hydrolase
   h2o + all-cis-12,15,18,21-tetracosatetraenoyl-coa => H+ + CoA + 12z,15z,18z,21z-tetracosatetraenoic acid  (cytosol)
   Genes: LOC100753222 or LOC100753824 or Acot7 or Baat or LOC100756541 or Them5 or Them4 or LOC100772859 or LOC100773433 or LOC118238884

370. Carnitine O-Palmitoyltransferase
   l-carnitine + all-cis-12,15,18,21-tetracosatetraenoyl-coa <=> CoA + 12z,15z,18z,21z-tetracosatetraenoylcarnitine  (cytosol)
   Genes: Cpt1a or Cpt1c or Cpt1b

371. fatty acid biosynthesis (n-C10:0ACP)
   3 H+ + 2 NADPH + octanoyl-acp + malonyl coa c24h33n7o19p3s => h2o + co2 + 2 NADP+ + CoA + decanoyl-acp  (cytosol)
   Genes: Fasn

372. 3-oxoacyl-[acyl-carrier-protein] synthase (n-C12:0), EC 2.3.1.86
   H+ + malonyl-[acyl-carrier protein] + decanoyl-acp => co2 + acyl carrier protein + 3-oxododecanoyl-[acyl-carrier protein]  (cytosol)
   Genes: Fasn

373. 3-oxoacyl-[acyl-carrier-protein] reductase (n-C12:0), EC 1.1.1.100, 2.3.1.-, 2.3.1.85
   H+ + NADPH + 3-oxododecanoyl-[acyl-carrier protein] => NADP+ + (r)-3-hydroxydodecanoyl-[acyl-carrier protein]  (cytosol)
   Genes: Fasn

374. (3R)-3-Hydroxybutanoyl-[Acyl-Carrier-Protein] Hydro-Lyase Fatty Acid Biosynthesis, EC 2.3.1.-, 2.3.1.85, 2.3.1.86
   (r)-3-hydroxydodecanoyl-[acyl-carrier protein] => h2o + trans-dodec-2-enoyl-[acyl-carrier protein]  (cytosol)
   Genes: Fasn

375. enoyl-[acyl-carrier-protein] reductase (NADPH) (n-C12:0), EC 2.3.1.86
   H+ + NADPH + trans-dodec-2-enoyl-[acyl-carrier protein] => NADP+ + dodecanoyl-acp (n-c12:0acp)  (cytosol)
   Genes: Fasn

376. 3-oxoacyl-[acyl-carrier-protein] synthase (n-C14:0), EC 2.3.1.86
   H+ + malonyl-[acyl-carrier protein] + dodecanoyl-acp (n-c12:0acp) => co2 + acyl carrier protein + 3-oxotetradecanoyl-[acyl-carrier protein]  (cytosol)
   Genes: Fasn

377. 3-oxoacyl-[acyl-carrier-protein] reductase (n-C14:0), EC 1.1.1.100, 2.3.1.-, 2.3.1.85
   H+ + NADPH + 3-oxotetradecanoyl-[acyl-carrier protein] => NADP+ + (r)-3-hydroxytetradecanoyl-[acyl-carrier protein]  (cytosol)
   Genes: Fasn

378. 3-hydroxyacyl-[acyl-carrier-protein] dehydratase (n-C14:0), EC 2.3.1.-, 2.3.1.85, 2.3.1.86
   (r)-3-hydroxytetradecanoyl-[acyl-carrier protein] => h2o + trans-tetradec-2-enoyl-[acyl-carrier protein]  (cytosol)
   Genes: Fasn

379. enoyl-[acyl-carrier-protein] reductase (NADPH) (n-C14:0), EC 2.3.1.86
   H+ + NADPH + trans-tetradec-2-enoyl-[acyl-carrier protein] => NADP+ + myristoyl-acp (n-c14:0acp)  (cytosol)
   Genes: Fasn

380. 3-oxoacyl-[acyl-carrier-protein] synthase (n-C16:0), EC 2.3.1.86
   H+ + malonyl-[acyl-carrier protein] + myristoyl-acp (n-c14:0acp) => co2 + acyl carrier protein + 3-oxohexadecanoyl-[acyl-carrier protein]  (cytosol)
   Genes: Fasn

381. 3-oxoacyl-[acyl-carrier-protein] reductase (n-C16:0), EC 1.1.1.100, 2.3.1.-, 2.3.1.85
   H+ + NADPH + 3-oxohexadecanoyl-[acyl-carrier protein] => NADP+ + r-3-hydroxypalmitoyl-[acyl-carrier protein]  (cytosol)
   Genes: Fasn

382. 3-hydroxyacyl-[acyl-carrier-protein] dehydratase (n-C16:0), EC 2.3.1.-, 2.3.1.85, 2.3.1.86
   r-3-hydroxypalmitoyl-[acyl-carrier protein] => h2o + trans-hexadec-2-enoyl-[acyl-carrier protein]  (cytosol)
   Genes: Fasn

383. enoyl-[acyl-carrier-protein] reductase (NADPH) (n-C16:0), EC 1.3.1.10
   H+ + NADPH + trans-hexadec-2-enoyl-[acyl-carrier protein] => NADP+ + palmitoyl-acp (n-c16:0acp)  (cytosol)
   Genes: Fasn

384. 3-oxoacyl-[acyl-carrier-protein] synthase (n-C18:0), EC 2.3.1.41
   H+ + malonyl-[acyl-carrier protein] + palmitoyl-acp (n-c16:0acp) => co2 + acyl carrier protein + 3-oxooctadecanoyl-[acyl-carrier protein]  (cytosol)
   Genes: Fasn

385. 3-oxoacyl-[acyl-carrier-protein] reductase (n-C18:0), EC 1.1.1.100
   H+ + NADPH + 3-oxooctadecanoyl-[acyl-carrier protein] => NADP+ + (r)-3-hydroxyoctadecanoyl-[acyl-carrier protein]  (cytosol)
   Genes: Fasn

386. 3-hydroxyacyl-[acyl-carrier-protein] dehydratase (n-C18:0), EC 2.3.1.-, 4.2.1.-, 4.2.1.61
   (r)-3-hydroxyoctadecanoyl-[acyl-carrier protein] => h2o + trans-octadec-2-enoyl-[acyl-carrier protein]  (cytosol)
   Genes: Fasn

387. enoyl-[acyl-carrier-protein] reductase (NADPH) (n-C18:0), EC 1.3.1.10
   H+ + NADPH + trans-octadec-2-enoyl-[acyl-carrier protein] => NADP+ + octadecanoyl-acp (n-c18:0acp)  (cytosol)
   Genes: Fasn

388. fatty-acyl-ACP hydrolase, EC 3.1.2.14
   h2o + octadecanoyl-acp (n-c18:0acp) => H+ + octadecanoate (n-c18:0) + acyl carrier protein  (cytosol)
   Genes: Fasn

389. Acetyl-CoA ACP transacylase, EC 2.3.1.-, 2.3.1.179, 2.3.1.180
   acetyl-coa + acyl carrier protein <=> CoA + acetyl-acp  (cytosol)
   Genes: Fasn

390. Acyl-[acyl-carrier-protein]:malonyl-[acyl-carrier-protein] C-acyltransferase (decarboxylating)
   H+ + malonyl-[acyl-carrier protein] + acetyl-acp => co2 + acyl carrier protein + acetoacetyl-acp  (cytosol)
   Genes: Fasn

391. Fatty-Acid Synthase
   propanoyl-coa + acyl carrier protein => CoA + propanoyl-acp  (cytosol)
   Genes: Fasn

392. Fatty-Acid Synthase
   H+ + malonyl-[acyl-carrier protein] + propanoyl-acp => co2 + acyl carrier protein + 3-oxopentanoyl-acp  (cytosol)
   Genes: Fasn

393. Malonyl-CoA-ACP transacylase, EC 2.3.1.-, 2.3.1.0, 2.3.1.39
   acyl carrier protein + malonyl coa c24h33n7o19p3s <=> CoA + malonyl-[acyl-carrier protein]  (cytosol)
   Genes: Fasn

394. 3-oxoacyl-[acyl-carrier-protein] synthase (n-C10:0), EC 2.3.1.86
   H+ + malonyl-[acyl-carrier protein] + octanoyl-acp => co2 + acyl carrier protein + 3-oxodecanoyl-[acyl-carrier protein]  (cytosol)
   Genes: Fasn

395. 3-oxoacyl-[acyl-carrier-protein] reductase (n-C10:0), EC 1.1.1.100, 2.3.1.-, 2.3.1.85
   H+ + NADPH + 3-oxodecanoyl-[acyl-carrier protein] => NADP+ + (r)-3-hydroxydecanoyl-[acyl-carrier protein]  (cytosol)
   Genes: Fasn

396. 3-hydroxyacyl-[acyl-carrier-protein] dehydratase (n-C10:0), EC 2.3.1.-, 2.3.1.85, 2.3.1.86
   (r)-3-hydroxydecanoyl-[acyl-carrier protein] => h2o + trans-dec-2-enoyl-[acyl-carrier protein]  (cytosol)
   Genes: Fasn

397. enoyl-[acyl-carrier-protein] reductase (NADPH) (n-C10:0), EC 2.3.1.86
   H+ + NADPH + trans-dec-2-enoyl-[acyl-carrier protein] => NADP+ + decanoyl-acp  (cytosol)
   Genes: Fasn

398. fatty-acid biosynthesis (n-C12:0ACP)
   3 H+ + 2 NADPH + decanoyl-acp + malonyl coa c24h33n7o19p3s => h2o + co2 + 2 NADP+ + CoA + dodecanoyl-acp (n-c12:0acp)  (cytosol)
   Genes: Fasn

399. fatty-acyl-ACP hydrolase
   h2o + dodecanoyl-acp (n-c12:0acp) => H+ + dodecanoate (n-c12:0) + acyl carrier protein  (cytosol)
   Genes: Fasn or Olah

400. fatty-acid--CoA ligase (n-C12:0)
   atp c10h12n5o13p3 + CoA + dodecanoate (n-c12:0) => amp c10h12n5o7p + diphosphate + dodecanoyl-coa (n-c12:0coa)  (cytosol)
   Genes: Acsl1 or Acsl3

401. Production of Dodecanoylcarnitine
   l-carnitine + dodecanoyl-coa (n-c12:0coa) <=> CoA + Lauroylcarnitine  (cytosol)
   Genes: Cpt1a or Cpt1b or Cpt1c

402. Carnitine O-Palmitoyltransferase
   CoA + Lauroylcarnitine <=> l-carnitine + dodecanoyl-coa (n-c12:0coa)  (cytosol)
   Genes: Cpt1a or Cpt1c or Cpt1b

403. carnitine transferase
   arachidyl coenzyme a + l-carnitine <=> CoA + arachidyl carnitine  (cytosol)
   Genes: Cpt1c or Cpt1b or Cpt1a

404. transport into the mitochondria (carnitine)
   arachidyl carnitine [cytosol] => arachidyl carnitine [mitochondrion]
   Genes: Slc25a20

405. carnitine transferase
   CoA + arachidyl carnitine => l-carnitine + arachidyl coenzyme a  (mitochondrion)
   Genes: Cpt2

406. Beta oxidation of long chain fatty acid
   h2o + CoA + NAD+ + FAD + arachidyl coenzyme a => acetyl-coa + H+ + NADH + FADH2 + stearoyl-coa (n-c18:0coa)  (mitochondrion)
   Genes: Acadm or Acadl or (Acadvl and Hadha and Hadhb and Decr1 and Eci1) or LOC100773350 or Eci2

407. Beta oxidation of long chain fatty acid
   h2o + CoA + NAD+ + FAD + stearoyl-coa (n-c18:0coa) => acetyl-coa + H+ + NADH + FADH2 + palmitoyl-coa (n-c16:0coa)  (mitochondrion)
   Genes: Acadl and (Echs1 or Hadh or Hadha) and (Acaa2 or Hadhb)

408. Fatty Acid Beta Oxidation (C18->C18Oh), Mitochondrial
   h2o + FAD + stearoyl-coa (n-c18:0coa) => FADH2 + 3-hydroxyoctadecanoyl-coa(4-)  (mitochondrion)
   Genes: (Acadl or Acadvl) and Hadha

409. 3-hydroxyacyl-CoA dehydratase (n-C18:0)
   h2o + trans-octadec-2-enoyl-coa <=> 3-hydroxyoctadecanoyl-coa(4-)  (mitochondrion)
   Genes: Hadha

410. 3-hydroxyacyl-CoA dehydrogenase (n-C18:0)
   NAD+ + 3-hydroxyoctadecanoyl-coa(4-) => H+ + NADH + 3-oxooctadecanoyl-coa(4-)  (mitochondrion)
   Genes: Hadha or Hadh

411. acetyl-CoA C-acyltransferase (n-C18:0)
   CoA + 3-oxooctadecanoyl-coa(4-) => acetyl-coa + palmitoyl-coa (n-c16:0coa)  (mitochondrion)
   Genes: Acaa2 or Hadhb

Subsystem: FATTY ACID METABOLISM